Organism: Bos taurus
Category: Metabolite Pathway / Metabolic
Propagated by homology from SMP0023657

## Summary
A triglyceride (TG, triacylglycerol, TAG, or triacylglyceride) is an ester derived from glycerol and three fatty acids. Triglycerides are the main constituents of body fat in humans and other animals, as well as vegetable fat. They are also present in the blood to enable the bidirectional transference of adipose fat and blood glucose from the liver, and are a major component of human skin oils (Wikipedia). De novo biosynthesis of triglycerides is also known as the phosphatidic acid pathway, and it is mainly associated with the liver and adipose tissue. All membrane-localized enzymes are coloured dark green in the image. First, dihydroxyacetone phosphate (or glycerone phosphate) from glycolysis is used by the cytosolic enzyme glycerol-3-phosphate dehydrogenase [NAD(+)] to synthesize sn-glycerol 3-phosphate. Second, the mitochondrial outer membrane enzyme glycerol-3-phosphate acyltransferase esterifies an acyl-group to the sn-1 position of sn-glycerol 3-phosphate to form 1-acyl-sn-glycerol 3-phosphate (lysophosphatidic acid or LPA). The next three steps are localized to the endoplasmic reticulum membrane. The enzyme 1-acyl-sn-glycerol-3-phosphate acyltransferase converts LPA into phosphatidic acid (1,2-diacyl-sn-glycerol 3-phosphate) by esterifying an acyl-group to the sn-2 position of the glycerol backbone. Next, magnesium-dependent phosphatidate phosphatase catalyzes the conversion of phosphatidic acid into diacylglycerol. Last, the enzyme diacylglycerol O-acyltransferase synthesizes triacylglycerol from diacylglycerol and a fatty acyl-CoA.

## Reactions
1. NADH + Dihydroxyacetone phosphate + Hydrogen Ion => NAD + Glycerol 3-phosphate; catalysed by Glycerol-3-phosphate dehydrogenase [NAD(+)], cytoplasmic (GPD1)
2. Glycerol 3-phosphate + Erucoyl-CoA => Coenzyme A + LPA(22:1(13Z)/0:0); catalysed by Dihydroxyacetone phosphate acyltransferase (GNPAT)
3. Transport: LPA(22:1(13Z)/0:0) [Mitochondrial Outer Membrane] => LPA(22:1(13Z)/0:0) [Endoplasmic Reticulum Membrane]
4. LPA(22:1(13Z)/0:0) + Docosadienoyl-CoA => Coenzyme A + PA(22:1(13Z)/22:2(13Z,16Z)); catalysed by 1-acyl-sn-glycerol-3-phosphate acyltransferase alpha (AGPAT1)
5. Water + PA(22:1(13Z)/22:2(13Z,16Z)) => DG(22:1(13Z)/22:2(13Z,16Z)/0:0) + Phosphate; catalysed by Lipin 1 (LPIN1)
6. DG(22:1(13Z)/22:2(13Z,16Z)/0:0) + Adrenoyl-CoA => TG(22:1(13Z)/22:2(13Z,16Z)/22:4(7Z,10Z,13Z,16Z)) + Coenzyme A; catalysed by Diacylglycerol O-acyltransferase 1 (DGAT1)

## Linked pathways
Glycolysis via Dihydroxyacetone phosphate

## Proteins
Glycerol-3-phosphate dehydrogenase [NAD(+)], cytoplasmic (GPD1, Q5EA88); Dihydroxyacetone phosphate acyltransferase (GNPAT, A4IF87); Lipin 1 (LPIN1, E1BPE8); Diacylglycerol O-acyltransferase 1 (DGAT1, Q8MK44); 1-acyl-sn-glycerol-3-phosphate acyltransferase alpha (AGPAT1, Q95JH2)

## Metabolites
Adrenoyl-CoA; Coenzyme A; DG(22:1(13Z)/22:2(13Z,16Z)/0:0); Dihydroxyacetone phosphate; Docosadienoyl-CoA; Erucoyl-CoA; Glycerol 3-phosphate; Hydrogen Ion; LPA(22:1(13Z)/0:0); NAD; NADH; PA(22:1(13Z)/22:2(13Z,16Z)); Phosphate; TG(22:1(13Z)/22:2(13Z,16Z)/22:4(7Z,10Z,13Z,16Z)); Water

## References
PMID 8944226, PMID 16305752, PMID 11860120, PMID 19393038, PMID 11827942, PMID 12077321

Pathway: De Novo Triacylglycerol Biosynthesis TG(22:1(13Z)/22:2(13Z,16Z)/22:4(7Z,10Z,13Z,16Z)) (SMP0077040, PW078056)